One subsystem of Path2Models BMID000000142001, a genome-scale metabolic model of Vulcanisaeta moutnovskia (strain 768-28): 3 reactions and 4 genes.
The model assigns no subsystems; reactions are grouped by the KEGG pathway of their KEGG reaction, so a group may be only a fragment of its pathway. Arrows are two-way because the pipeline did not curate directions.

1. R05976_c, EC 2.4.99.18
   Dolichyl diphosphate + MNXM9288 ⇌ Protein asparagine + MNXM9308  (intracellular)
   Genes: VMUT_RS02470 [VMUT_0472]

2. UDP-N-acetyl-D-glucosamine:dolichyl-phosphate N-acetyl-D-glucosamine phosphotransferase, EC 2.7.8.15
   UDP-N-acetyl-alpha-D-glucosamine(2-) + Dolichyl phosphate ⇌ UMP(2-) + N-Acetyl-D-glucosaminyldiphosphodolichol  (intracellular)
   Genes: VMUT_RS03995 [VMUT_0773]

3. GDPmannose:dolichyl-phosphate O-beta-D-mannosyltransferase, EC 2.4.1.83
   H(+) + GDP-alpha-D-mannose + Dolichyl phosphate ⇌ Dolichyl phosphate D-mannose + GDP(2-)  (intracellular)
   Genes: VMUT_RS04615 [VMUT_0893] or VMUT_RS05400 [VMUT_1041]

Genes: VMUT_RS02470, VMUT_RS03995, VMUT_RS04615, VMUT_RS05400

Subsystem: N-Glycan biosynthesis